blankName (saracardoso/Metabolic_Models): Drug metabolism (part 2 of 4)
Organism: Homo sapiens
572 reactions and 55 genes.

146. 6CSMVitr
   6'-beta-carboxy-simvastatin-lactone form [cytosol] => 6'-beta-carboxy-simvastatin-lactone form [endoplasmic reticulum] Closed in the default model.

147. 6HMSMVitr
   6'-beta-hydroxy-methyl-simvastatin-lactone form [cytosol] => 6'-beta-hydroxy-methyl-simvastatin-lactone form [endoplasmic reticulum] Closed in the default model.

148. 6OHFVSitr
   6-hydroxy-fluvastatin [cytosol] => 6-hydroxy-fluvastatin [endoplasmic reticulum] Closed in the default model.

149. 6OHFVSGLUitr
   6-hydroxy-fluvastatin-glucuronide [cytosol] => 6-hydroxy-fluvastatin-glucuronide [endoplasmic reticulum] Closed in the default model.

150. AM1ACCSitr
   AM1Ac (cyclosporine) [cytosol] => AM1Ac (cyclosporine) [endoplasmic reticulum] Closed in the default model.

151. AM1CGLCitr
   AM1c-glucuronide (cyclosporine) [cytosol] => AM1c-glucuronide (cyclosporine) [endoplasmic reticulum] Closed in the default model.

152. CARIBUPGLU_Sitr
   S-carboxy ibuprofen glucuronide [cytosol] => S-carboxy ibuprofen glucuronide [endoplasmic reticulum] Closed in the default model.

153. CRVSM31itr
   cerivastatin-M31 [cytosol] => cerivastatin-M31 [endoplasmic reticulum] Closed in the default model.

154. DEOXFVSitx
   deoxy-fluvastatin-dinor [cytosol] => deoxy-fluvastatin-dinor [peroxisome] Closed in the default model.

155. DESFVSitr
   N-desisopropyl-fluvastatin [cytosol] => N-desisopropyl-fluvastatin [endoplasmic reticulum] Closed in the default model.

156. EPOXTACitr
   31-O-Desmethyl,19-Hydroxy,37, 39-Epoxy-tacrolimus [cytosol] => 31-O-Desmethyl,19-Hydroxy,37, 39-Epoxy-tacrolimus [endoplasmic reticulum] Closed in the default model.

157. FVSTETitr
   des-isopropyl-dihydro-fluvastatin-tetranor [cytosol] => des-isopropyl-dihydro-fluvastatin-tetranor [endoplasmic reticulum] Closed in the default model.

158. glucuronidation of des-isopropyl-dihydro-fluvastatin-tetranor
   UDP-glucuronate + des-isopropyl-dihydro-fluvastatin-tetranor => H+ + UDP + des-isopropyl-dihydro-fluvastatin-tetranor-glucuronide  (endoplasmic reticulum)
   Evidence: PMID 8104114 Closed in the default model.

159. FVSTETGLUitr
   des-isopropyl-dihydro-fluvastatin-tetranor-glucuronide [cytosol] => des-isopropyl-dihydro-fluvastatin-tetranor-glucuronide [endoplasmic reticulum] Closed in the default model.

160. GLC3MEACPitr
   glucuronide-conjugate of 3-methoxy-acetaminophen [cytosol] => glucuronide-conjugate of 3-methoxy-acetaminophen [endoplasmic reticulum] Closed in the default model.

161. GTACMPitr
   glucuronide-thiomethyl-acetaminophen conjugate [cytosol] => glucuronide-thiomethyl-acetaminophen conjugate [endoplasmic reticulum] Closed in the default model.

162. LSTN1GLUCitr
   Losartan-N1-glucuronide [cytosol] => Losartan-N1-glucuronide [endoplasmic reticulum] Closed in the default model.

163. LSTNM1itr
   Losartan-M1 [cytosol] => Losartan-M1 [endoplasmic reticulum] Closed in the default model.

164. LSTNM2itr
   Losartan-M2 [cytosol] => Losartan-M2 [endoplasmic reticulum] Closed in the default model.

165. LSTNM4itr
   Losartan-M4 (glucuronide derivative) [cytosol] => Losartan-M4 (glucuronide derivative) [endoplasmic reticulum] Closed in the default model.

166. LSTNM5itr
   Losartan-M5 [cytosol] => Losartan-M5 [endoplasmic reticulum] Closed in the default model.

167. NDERSVitr
   N-desmethyl-rosuvastatin [cytosol] => N-desmethyl-rosuvastatin [endoplasmic reticulum] Closed in the default model.

168. PTVSTM3itr
   pitavastatin-M3 [cytosol] => pitavastatin-M3 [endoplasmic reticulum] Closed in the default model.

169. RSVLACitr
   rosuvastatin-5S-lactone [cytosol] => rosuvastatin-5S-lactone [endoplasmic reticulum] Closed in the default model.

170. TMDM3itr
   Torasemide-M3 [cytosol] => Torasemide-M3 [endoplasmic reticulum] Closed in the default model.

171. TMDM5itr
   Torasemide-M5 [cytosol] => Torasemide-M5 [endoplasmic reticulum] Closed in the default model.

172. TSACMGLUCitr
   thiomethyl-sulphoxide-acetaminophen-glucuronide [cytosol] => thiomethyl-sulphoxide-acetaminophen-glucuronide [endoplasmic reticulum] Closed in the default model.

173. H2O2itr
   H2O2 [endoplasmic reticulum] => H2O2 [cytosol]
   MetaNetX MNXR98640 Closed in the default model.

174. UDPRIBc
   H2O + NAD+ + UDP-glucuronate => CO2 + NADH + udp-ribose  (cytosol) Closed in the default model.

175. PAPSitr
   PAPS [endoplasmic reticulum] => PAPS [cytosol] Closed in the default model.

176. sulphation of acetaminophen in hepatocytes, EC 2.8.2.1
   PAPS + acetaminophen/paracetamol => H+ + PAP + sulphate-conjugate-acetaminophen  (cytosol)
   Genes: SULT1A1
   Evidence: PMID 2088871, 11535246, 9194521, 11215692 Closed in the default model.

177. efflux of acetaminophen-sulphate into hepatic vein
   ATP [cytosol] + H2O [cytosol] + sulphate-conjugate-acetaminophen [cytosol] => ADP [cytosol] + H+ [cytosol] + Pi [cytosol] + sulphate-conjugate-acetaminophen [extracellular]
   Genes: ABCC3 or ABCC4
   Evidence: PMID 17640958 Closed in the default model.

178. conjugation of cyclosporine with sulphate for excretion in hepatocytes
   PAPS + cyclosporine => H+ + PAP + cyclosporine-sulphate  (cytosol)
   Evidence: PMID 8361996 Closed in the default model.

179. efflux of cyclosporine-sulphate into bile
   ATP [cytosol] + H2O [cytosol] + cyclosporine-sulphate [cytosol] => ADP [cytosol] + H+ [cytosol] + Pi [cytosol] + cyclosporine-sulphate [extracellular]
   Evidence: PMID 8361996, 8595701, 3276417, 1788988 Closed in the default model.

180. efflux of cyclosporine-sulphate into hepatic vein
   cyclosporine-sulphate [cytosol] => cyclosporine-sulphate [extracellular]
   Evidence: PMID 8361996, 8595701, 3276417, 1788988 Closed in the default model.

181. sulphation of thiomethyl-acetaminophen conjugate in hepatocytes
   PAPS + thiomethyl-conjugate-acetaminophen => H+ + PAP + sulphate-conjugate of thiomethyl-acetaminophen  (cytosol)
   Evidence: PMID 1026559 Closed in the default model.

182. efflux of sulphate-thiomethyl-acetaminophen conjugate into hepatic vein
   ATP [cytosol] + H2O [cytosol] + sulphate-conjugate of thiomethyl-acetaminophen [cytosol] => ADP [cytosol] + H+ [cytosol] + Pi [cytosol] + sulphate-conjugate of thiomethyl-acetaminophen [extracellular]
   Evidence: PMID 1026559, 11215692 Closed in the default model.

183. sulphation of thiomethyl-sulphoxide-conjugate of acetaminophen in hepatocytes
   PAPS + thiomethyl-sulphoxide-conjugate-acetaminophen => H+ + PAP + thiomethyl-sulphoxide-acetaminophen-sulphate  (cytosol)
   Evidence: PMID 1026559 Closed in the default model.

184. efflux of thiomethyl-sulphoxide-acetaminophen-sulphate into hepatic vein
   ATP [cytosol] + H2O [cytosol] + thiomethyl-sulphoxide-acetaminophen-sulphate [cytosol] => ADP [cytosol] + H+ [cytosol] + Pi [cytosol] + thiomethyl-sulphoxide-acetaminophen-sulphate [extracellular]
   Evidence: PMID 1026559, 11215692 Closed in the default model.

185. oxidation of tacrolimus in hepatocytes, EC 1.14.13.-, 1.14.14.1
   H+ + NADPH + O2 + Tacrolimus => H2O + NADP+ + 12-HT or M-VI, 12-hydroxy tacrolimus  (endoplasmic reticulum)
   Genes: CYP3A5 or CYP3A4
   Evidence: PMID 16501005, 12190331, 7536652, 1382896, 17965516 Closed in the default model.

186. 12HTACRitr
   12-HT or M-VI, 12-hydroxy tacrolimus [endoplasmic reticulum] => 12-HT or M-VI, 12-hydroxy tacrolimus [cytosol] Closed in the default model.

187. efflux of 12-hydroxy tacrolimus into intestinal lumen by ABC transporter
   ATP [cytosol] + H2O [cytosol] + 12-HT or M-VI, 12-hydroxy tacrolimus [cytosol] => ADP [cytosol] + H+ [cytosol] + Pi [cytosol] + 12-HT or M-VI, 12-hydroxy tacrolimus [extracellular]
   Evidence: PMID 12190331 Closed in the default model.

188. exit of 12-hydroxy tacrolimus into portal blood
   12-HT or M-VI, 12-hydroxy tacrolimus [cytosol] => 12-HT or M-VI, 12-hydroxy tacrolimus [extracellular]
   Evidence: PMID 12676880, 8732283, 12676880 Closed in the default model.

189. demethylation of 13-O-desmethyl-tacrolimus to 13,31-O-Didesmethyl-tacrolimus in hepatocytes
   H+ + SAH + 13-O-desmethyl tacrolimus, 13-DMT or M-I => SAM + 13,31-O-Didesmethyl-tacrolimus  (endoplasmic reticulum)
   Evidence: PMID 12190331, 7536652, 17965516 Closed in the default model.

190. 13HTACRitr
   13,31-O-Didesmethyl-tacrolimus [endoplasmic reticulum] => 13,31-O-Didesmethyl-tacrolimus [cytosol] Closed in the default model.

191. efflux of 13,31-O-Didesmethyl-tacrolimus into bile
   ATP [cytosol] + H2O [cytosol] + 13,31-O-Didesmethyl-tacrolimus [cytosol] => ADP [cytosol] + H+ [cytosol] + Pi [cytosol] + 13,31-O-Didesmethyl-tacrolimus [extracellular]
   Evidence: PMID 10348790, 17965516, 12190331, 7534100 Closed in the default model.

192. exit of 13,31-O-Didesmethyl-tacrolimus into hepatic vein
   13,31-O-Didesmethyl-tacrolimus [cytosol] => 13,31-O-Didesmethyl-tacrolimus [extracellular]
   Evidence: PMID 10348790, 17965516, 12190331, 7534100 Closed in the default model.

193. demethylation of 31-O-desmethyl-tacrolimus to 13,31-O-Didesmethyl-tacrolimus in hepatocytes
   H+ + SAH + 31-DMT or M-II, 31-O-desmethyl tacrolimus => SAM + 13,31-O-Didesmethyl-tacrolimus  (endoplasmic reticulum)
   Evidence: PMID 12190331, 7536652, 17965516 Closed in the default model.

194. demthylation of tacrolimus to 13-O-desmethyl tacrolimus in hepatocytes
   H+ + SAH + Tacrolimus => SAM + 13-O-desmethyl tacrolimus, 13-DMT or M-I  (endoplasmic reticulum)
   Evidence: PMID 16501005, 12190331, 7536652, 1382896 Closed in the default model.

195. demthylation of 13-O-desmethyl tacrolimus to 13,15-O-didesmethyl tacrolimus in hepatocytes
   H+ + SAH + 13-O-desmethyl tacrolimus, 13-DMT or M-I => SAM + 13,15-O-didesmethyl tacrolimus  (endoplasmic reticulum)
   Evidence: PMID 16501005, 12190331, 7536652, 1382896 Closed in the default model.

196. 1513TACRitr
   13,15-O-didesmethyl tacrolimus [endoplasmic reticulum] => 13,15-O-didesmethyl tacrolimus [cytosol] Closed in the default model.

197. efflux of 13,15-O-didesmethyl tacrolimus into intestinal lumen by ABC transporter
   ATP [cytosol] + H2O [cytosol] + 13,15-O-didesmethyl tacrolimus [cytosol] => ADP [cytosol] + H+ [cytosol] + Pi [cytosol] + 13,15-O-didesmethyl tacrolimus [extracellular]
   Evidence: PMID 12190331 Closed in the default model.

198. exit of 13,15-O-didesmethyl tacrolimus into portal blood
   13,15-O-didesmethyl tacrolimus [cytosol] => 13,15-O-didesmethyl tacrolimus [extracellular]
   Evidence: PMID 12676880, 8732283, 12676880 Closed in the default model.

199. 13DMTitr
   13-O-desmethyl tacrolimus, 13-DMT or M-I [endoplasmic reticulum] => 13-O-desmethyl tacrolimus, 13-DMT or M-I [cytosol] Closed in the default model.

200. efflux of 13-O-desmethyl tacrolimus into intestinal lumen by ABC transporter
   ATP [cytosol] + H2O [cytosol] + 13-O-desmethyl tacrolimus, 13-DMT or M-I [cytosol] => ADP [cytosol] + H+ [cytosol] + Pi [cytosol] + 13-O-desmethyl tacrolimus, 13-DMT or M-I [extracellular]
   Evidence: PMID 12190331 Closed in the default model.

201. exit of 13-O-desmethyl tacrolimus into portal blood
   13-O-desmethyl tacrolimus, 13-DMT or M-I [cytosol] => 13-O-desmethyl tacrolimus, 13-DMT or M-I [extracellular]
   Evidence: PMID 12676880, 8732283, 12676880 Closed in the default model.

202. oxidation of 4-OH-midazolam to 1,4-Dihydroxy-midazolam in hepatocytes, EC 1.14.13.-, 1.14.14.1
   H+ + NADPH + O2 + 4-OH-midazolam => H2O + NADP+ + 1,4-Dihydroxy-midazolam  (endoplasmic reticulum)
   Genes: CYP3A5 or CYP3A4
   Evidence: PMID 8689807, 3196361, 8185679, 18256203, 17635335 Closed in the default model.

203. 14HMDZitr
   1,4-Dihydroxy-midazolam [endoplasmic reticulum] => 1,4-Dihydroxy-midazolam [cytosol] Closed in the default model.

204. efflux of 1,4-Dihydroxy-midazolam into hepatic vein
   1,4-Dihydroxy-midazolam [cytosol] => 1,4-Dihydroxy-midazolam [extracellular]
   Evidence: PMID 18256203, 7199324 Closed in the default model.

205. oxidation of 1-OH-midazolam to 1,4-Dihydroxy-midazolam in hepatocytes, EC 1.14.13.-, 1.14.14.1
   H+ + NADPH + O2 + 1'-OH-midazolam => H2O + NADP+ + 1,4-Dihydroxy-midazolam  (endoplasmic reticulum)
   Genes: CYP3A5 or CYP3A4
   Evidence: PMID 8689807, 3196361, 8185679, 18256203, 17635335 Closed in the default model.

206. demthylation of 15-O-desmethyl tacrolimus to 13,15-O-didesmethyl tacrolimus in hepatocytes
   H+ + SAH + 15-DMT or M-III, 15-O-desmethyl tacrolimus => SAM + 13,15-O-didesmethyl tacrolimus  (endoplasmic reticulum)
   Evidence: PMID 12190331, 7536652, 17965516 Closed in the default model.

207. demethylation of 15-O-desmethyl tacrolimus to 15, 31-O-Didesmethyl-tacrolimus in hepatocytes
   H+ + SAH + 15-DMT or M-III, 15-O-desmethyl tacrolimus => SAM + 15,31-O-Didesmethyl-tacrolimus  (endoplasmic reticulum)
   Evidence: PMID 12190331, 7536652, 17965516 Closed in the default model.

208. 1531TACRitr
   15,31-O-Didesmethyl-tacrolimus [endoplasmic reticulum] => 15,31-O-Didesmethyl-tacrolimus [cytosol] Closed in the default model.

209. efflux of 15, 31-O-Didesmethyl-tacrolimus into bile
   ATP [cytosol] + H2O [cytosol] + 15,31-O-Didesmethyl-tacrolimus [cytosol] => ADP [cytosol] + H+ [cytosol] + Pi [cytosol] + 15,31-O-Didesmethyl-tacrolimus [extracellular]
   Evidence: PMID 10348790, 17965516, 12190331, 7534100 Closed in the default model.

210. exit of 15, 31-O-Didesmethyl-tacrolimus into hepatic vein
   15,31-O-Didesmethyl-tacrolimus [cytosol] => 15,31-O-Didesmethyl-tacrolimus [extracellular]
   Evidence: PMID 10348790, 17965516, 12190331, 7534100 Closed in the default model.

211. demethylation of 31-O-desmethyl tacrolimus to 15, 31-O-Didesmethyl-tacrolimus in hepatocytes
   H+ + SAH + 31-DMT or M-II, 31-O-desmethyl tacrolimus => SAM + 15,31-O-Didesmethyl-tacrolimus  (endoplasmic reticulum)
   Evidence: PMID 12190331, 7536652, 17965516 Closed in the default model.

212. demethylation of tacrolimus to 15-O-desmethyl tacrolimus in hepatocytes
   H+ + SAH + Tacrolimus => SAM + 15-DMT or M-III, 15-O-desmethyl tacrolimus  (endoplasmic reticulum)
   Evidence: PMID 16501005, 12190331, 7536652, 1382896 Closed in the default model.

213. 15DMTitr
   15-DMT or M-III, 15-O-desmethyl tacrolimus [endoplasmic reticulum] => 15-DMT or M-III, 15-O-desmethyl tacrolimus [cytosol] Closed in the default model.

214. efflux of 15-O-desmethyl tacrolimus into intestinal lumen by ABC transporter
   ATP [cytosol] + H2O [cytosol] + 15-DMT or M-III, 15-O-desmethyl tacrolimus [cytosol] => ADP [cytosol] + H+ [cytosol] + Pi [cytosol] + 15-DMT or M-III, 15-O-desmethyl tacrolimus [extracellular]
   Evidence: PMID 12190331 Closed in the default model.

215. exit of 15-O-desmethyl tacrolimus into portal blood
   15-DMT or M-III, 15-O-desmethyl tacrolimus [cytosol] => 15-DMT or M-III, 15-O-desmethyl tacrolimus [extracellular]
   Evidence: PMID 12676880, 8732283, 12676880 Closed in the default model.

216. glucuronidation of 1-OH-midazolam in enterocytes
   UDP-glucuronate + 1'-OH-midazolam => H+ + UDP + 1'-OH-midazolam-glucuronide  (endoplasmic reticulum)
   Genes: UGT2B4 or UGT2B7 or UGT1A4
   Evidence: PMID 17998299 Closed in the default model.

217. 1HMDGLUCitr
   1'-OH-midazolam-glucuronide [endoplasmic reticulum] => 1'-OH-midazolam-glucuronide [cytosol] Closed in the default model.

218. oxidation of midazolam to 1-OH-midazolam in hepatocytes, EC 1.14.13.-, 1.14.14.1
   H+ + NADPH + O2 + Midazolam => H2O + NADP+ + 1'-OH-midazolam  (endoplasmic reticulum)
   Genes: CYP3A5 or CYP3A4
   Evidence: PMID 8689807, 3196361, 8185679, 18256203, 17635335 Closed in the default model.

219. 1OHMDZitr
   1'-OH-midazolam [endoplasmic reticulum] => 1'-OH-midazolam [cytosol] Closed in the default model.

220. efflux of 1-OH-midazolam into portal blood
   1'-OH-midazolam [cytosol] => 1'-OH-midazolam [extracellular]
   Evidence: PMID 17498391 Closed in the default model.

221. conversion of 2-hydroxy-atorvastatin-acid to its lactone form in hepatocytes
   ATP + 2-hydroxy-atorvastatin-acid / ortho-hydroxy-atorvastatin acid => AMP + PPi + 2-hydroxy-atorvastatin-lactone / ortho-hydroxy-atorvastatin lactone  (cytosol)
   Evidence: PMID 11038166, 14531725, 11950779 Closed in the default model.

222. conversion of 2-hydroxy-atorvastatin-lactone to its acid form in hepatocytes, EC 3.1.1.2
   H2O + 2-hydroxy-atorvastatin-lactone / ortho-hydroxy-atorvastatin lactone => H+ + 2-hydroxy-atorvastatin-acid / ortho-hydroxy-atorvastatin acid  (cytosol)
   Genes: PON3
   Evidence: PMID 11038166, 14531725, 11950779 Closed in the default model.

223. efflux of 2-hydroxy-atorvastatin-acid into bile
   ATP [cytosol] + H2O [cytosol] + 2-hydroxy-atorvastatin-acid / ortho-hydroxy-atorvastatin acid [cytosol] => ADP [cytosol] + H+ [cytosol] + Pi [cytosol] + 2-hydroxy-atorvastatin-acid / ortho-hydroxy-atorvastatin acid [extracellular]
   Genes: ABCC2 or ABCB1
   Evidence: PMID 17470524, 16258024 Closed in the default model.

224. uptake of 2-hydroxy-atorvastatin-acid into hepatocytes
   HCO3- [cytosol] + 2-hydroxy-atorvastatin-acid / ortho-hydroxy-atorvastatin acid [extracellular] => HCO3- [extracellular] + 2-hydroxy-atorvastatin-acid / ortho-hydroxy-atorvastatin acid [cytosol]
   Genes: SLCO1B1 or SLCO2B1 Closed in the default model.

225. efflux of 2-hydroxy-atorvastatin-acid into portal blood
   2-hydroxy-atorvastatin-acid / ortho-hydroxy-atorvastatin acid [cytosol] => 2-hydroxy-atorvastatin-acid / ortho-hydroxy-atorvastatin acid [extracellular]
   Evidence: PMID 14531725, 9804052, 12036392, 18720283 Closed in the default model.

226. efflux of 2-hydroxy-atorvastatin-lactone into bile
   ATP [cytosol] + H2O [cytosol] + 2-hydroxy-atorvastatin-lactone / ortho-hydroxy-atorvastatin lactone [cytosol] => ADP [cytosol] + H+ [cytosol] + Pi [cytosol] + 2-hydroxy-atorvastatin-lactone / ortho-hydroxy-atorvastatin lactone [extracellular]
   Genes: ABCC2 or ABCB1
   Evidence: PMID 17470524, 16258024 Closed in the default model.

227. uptake of 2-hydroxy-atorvastatin-lactone into hepatocytes
   HCO3- [cytosol] + 2-hydroxy-atorvastatin-lactone / ortho-hydroxy-atorvastatin lactone [extracellular] => HCO3- [extracellular] + 2-hydroxy-atorvastatin-lactone / ortho-hydroxy-atorvastatin lactone [cytosol]
   Genes: SLCO1B1 or SLCO2B1 Closed in the default model.

228. efflux of 2-hydroxy-atorvastatin-lactone into portal blood
   2-hydroxy-atorvastatin-lactone / ortho-hydroxy-atorvastatin lactone [cytosol] => 2-hydroxy-atorvastatin-lactone / ortho-hydroxy-atorvastatin lactone [extracellular]
   Evidence: PMID 14531725, 9804052, 12036392, 18720283 Closed in the default model.

229. glucuronidation of 2-hydroxy-atorvastatin-acid in hepatocytes, EC 2.4.1.17
   UDP-glucuronate + 2-hydroxy-atorvastatin-acid / ortho-hydroxy-atorvastatin acid => UDP + 2-hydroxy-atorvastatin-acyl-glucuronide  (endoplasmic reticulum)
   Genes: UGT1A3 or UGT1A4
   Evidence: PMID 17470524, 16258024 Closed in the default model.

230. 2HATVACIDGLUCitr
   2-hydroxy-atorvastatin-acyl-glucuronide [endoplasmic reticulum] => 2-hydroxy-atorvastatin-acyl-glucuronide [cytosol] Closed in the default model.

231. efflux of 2-hydroxy-atorvastatin-acyl-glucuronide into bile
   ATP [cytosol] + H2O [cytosol] + 2-hydroxy-atorvastatin-acyl-glucuronide [cytosol] => ADP [cytosol] + H+ [cytosol] + Pi [cytosol] + 2-hydroxy-atorvastatin-acyl-glucuronide [extracellular]
   Genes: ABCC2 or ABCB1
   Evidence: PMID 17470524, 16258024 Closed in the default model.

232. oxidation of atorvastatin acid to 2-hydroxy-atorvastatin-acid in hepatocytes, EC 1.14.13.-, 1.14.14.1
   H+ + NADPH + O2 + atorvastatin-acid => H2O + NADP+ + 2-hydroxy-atorvastatin-acid / ortho-hydroxy-atorvastatin acid  (endoplasmic reticulum)
   Genes: CYP3A5 or CYP2C8 or CYP3A4
   Evidence: PMID 14531725, 9804052, 12036392, 15998357, 16388406, 18720283 Closed in the default model.

233. 2HATVACIDitr
   2-hydroxy-atorvastatin-acid / ortho-hydroxy-atorvastatin acid [endoplasmic reticulum] => 2-hydroxy-atorvastatin-acid / ortho-hydroxy-atorvastatin acid [cytosol] Closed in the default model.

234. glucuronidation of 2-hydroxy-atorvastatin-lactone in hepatocytes, EC 2.4.1.17
   UDP-glucuronate + 2-hydroxy-atorvastatin-lactone / ortho-hydroxy-atorvastatin lactone => H+ + UDP + 2-hydroxy-atorvastatin-lactone-glucuronide  (endoplasmic reticulum)
   Genes: UGT1A3 or UGT1A4
   Evidence: PMID 17470524, 16258024 Closed in the default model.

235. 2HATVLACGLUCitr
   2-hydroxy-atorvastatin-lactone-glucuronide [endoplasmic reticulum] => 2-hydroxy-atorvastatin-lactone-glucuronide [cytosol] Closed in the default model.

236. efflux of 2-hydroxy-atorvastatin-lactone-glucuronide into bile
   ATP [cytosol] + H2O [cytosol] + 2-hydroxy-atorvastatin-lactone-glucuronide [cytosol] => ADP [cytosol] + H+ [cytosol] + Pi [cytosol] + 2-hydroxy-atorvastatin-lactone-glucuronide [extracellular]
   Genes: ABCC2 or ABCB1
   Evidence: PMID 17470524, 16258024 Closed in the default model.

237. oxidation of atorvastatin lactone to 2-hydroxy-atorvastatin-lactone in hepatocytes, EC 1.14.13.-, 1.14.14.1
   H+ + NADPH + O2 + atorvastatin-lactone => H2O + NADP+ + 2-hydroxy-atorvastatin-lactone / ortho-hydroxy-atorvastatin lactone  (endoplasmic reticulum)
   Genes: CYP3A5 or CYP3A4
   Evidence: PMID 14531725, 9804052, 12036392, 15998357, 16388406, 18720283 Closed in the default model.

238. demethylation of tacrolimus to 31-O-desmethyl tacrolimus in hepatocytes
   H+ + SAH + Tacrolimus => SAM + 31-DMT or M-II, 31-O-desmethyl tacrolimus  (endoplasmic reticulum)
   Evidence: PMID 16501005, 12190331, 7536652, 1382896 Closed in the default model.

239. 31DMTitr
   31-DMT or M-II, 31-O-desmethyl tacrolimus [endoplasmic reticulum] => 31-DMT or M-II, 31-O-desmethyl tacrolimus [cytosol] Closed in the default model.

240. efflux of 31-O-desmethyl tacrolimus into intestinal lumen by ABC transporter
   ATP [cytosol] + H2O [cytosol] + 31-DMT or M-II, 31-O-desmethyl tacrolimus [cytosol] => ADP [cytosol] + H+ [cytosol] + Pi [cytosol] + 31-DMT or M-II, 31-O-desmethyl tacrolimus [extracellular]
   Evidence: PMID 12190331 Closed in the default model.

241. exit of 31-O-desmethyl tacrolimus into portal blood
   31-DMT or M-II, 31-O-desmethyl tacrolimus [cytosol] => 31-DMT or M-II, 31-O-desmethyl tacrolimus [extracellular]
   Evidence: PMID 12676880, 8732283, 12676880 Closed in the default model.

242. conversion of pravastatin to 3-alpha-5-beta-dihydroxy pravastatin in entercoytes, EC 1.14.13.-
   H+ + 2 NADPH + 2 O2 + pravastatin => 2 H2O + 2 NADP+ + 3'-alpha,5'beta-dihydroxy-pravastatin / 3'-alpha5'beta6'beta-trihydroxy pravastatin  (endoplasmic reticulum)
   Genes: CYP3A4
   Evidence: PMID 9929499, 1680649, 9804052, 11192473 Closed in the default model.

243. 35DHPVSitr
   3'-alpha,5'beta-dihydroxy-pravastatin / 3'-alpha5'beta6'beta-trihydroxy pravastatin [endoplasmic reticulum] => 3'-alpha,5'beta-dihydroxy-pravastatin / 3'-alpha5'beta6'beta-trihydroxy pravastatin [cytosol] Closed in the default model.

244. 3-alpha-5-beta-dihydroxy pravastatin exit into portal blood
   3'-alpha,5'beta-dihydroxy-pravastatin / 3'-alpha5'beta6'beta-trihydroxy pravastatin [cytosol] => 3'-alpha,5'beta-dihydroxy-pravastatin / 3'-alpha5'beta6'beta-trihydroxy pravastatin [extracellular]
   Evidence: PMID 11192473 Closed in the default model.

245. uptake of 3-alpha-5-beta-dihydroxy pravastatin by hepatocytes
   HCO3- [cytosol] + 3'-alpha,5'beta-dihydroxy-pravastatin / 3'-alpha5'beta6'beta-trihydroxy pravastatin [extracellular] => HCO3- [extracellular] + 3'-alpha,5'beta-dihydroxy-pravastatin / 3'-alpha5'beta6'beta-trihydroxy pravastatin [cytosol]
   Genes: SLCO1B1 or SLCO2B1
   Evidence: PMID 17177112 Closed in the default model.

246. formation of 3,5-dihydrodoil simvastatin, EC 1.14.13.-, 1.14.14.1
   H+ + NADPH + O2 + simvastatin lactone form => NADP+ + 3',5'-dihydrodiol-simvastatin-lactone form  (endoplasmic reticulum)
   Genes: CYP2D6 or CYP3A5 or CYP2C8 or CYP3A4
   Evidence: PMID 9321523 Closed in the default model.

247. 35DSMVitr
   3',5'-dihydrodiol-simvastatin-lactone form [endoplasmic reticulum] => 3',5'-dihydrodiol-simvastatin-lactone form [cytosol] Closed in the default model.

248. efflux of 3,5-dihydrodiol-simvastatin-lactone form into bile
   ATP [cytosol] + H2O [cytosol] + 3',5'-dihydrodiol-simvastatin-lactone form [cytosol] => ADP [cytosol] + H+ [cytosol] + Pi [cytosol] + 3',5'-dihydrodiol-simvastatin-lactone form [extracellular] Closed in the default model.

249. conversion of 3-hydroxy-lovastatin lactone to acid form, EC 3.1.1.2
   H2O + 3''-hydroxy-lovastatin lactone form => H+ + 3''-hydroxy-lovastatin acid form  (cytosol)
   Genes: PON3
   Evidence: PMID 1929403 Closed in the default model.

250. release of 3-hydroxy-lovastatin acid form into bile
   ATP [cytosol] + H2O [cytosol] + 3''-hydroxy-lovastatin acid form [cytosol] => ADP [cytosol] + H+ [cytosol] + Pi [cytosol] + 3''-hydroxy-lovastatin acid form [extracellular]
   Evidence: PMID 1929403 Closed in the default model.

251. oxidation of pravastatin to 3-hydroxy pravastatin in hepatocytes, EC 1.14.13.-, 1.14.13.30
   H+ + NADPH + O2 + pravastatin => H2O + NADP+ + 3'-S-hydroxy-pravastatin  (endoplasmic reticulum)
   Genes: CYP3A4 or CYP4F2 or CYP4F3
   Evidence: PMID 9929499, 1680649, 9804052, 11192473 Closed in the default model.

252. 3HPVSitr
   3'-S-hydroxy-pravastatin [endoplasmic reticulum] => 3'-S-hydroxy-pravastatin [cytosol] Closed in the default model.

253. efflux of 3-S-hydroxy-pravastatin into bile
   ATP [cytosol] + H2O [cytosol] + 3'-S-hydroxy-pravastatin [cytosol] => ADP [cytosol] + H+ [cytosol] + Pi [cytosol] + 3'-S-hydroxy-pravastatin [extracellular]
   Genes: ABCC2 or ABCB11 or ABCG2
   Evidence: PMID 16714062, 17177112 Closed in the default model.

254. uptake of 3-hydroxy pravastatin by hepatocytes
   HCO3- [cytosol] + 3'-S-hydroxy-pravastatin [extracellular] => HCO3- [extracellular] + 3'-S-hydroxy-pravastatin [cytosol]
   Genes: SLCO1B1 or SLCO2B1
   Evidence: PMID 17177112 Closed in the default model.

255. 3-hydroxy pravastatin exit into portal blood
   3'-S-hydroxy-pravastatin [cytosol] => 3'-S-hydroxy-pravastatin [extracellular]
   Evidence: PMID 11192473 Closed in the default model.

256. 3HPVSCOAhc
   ATP + CoA + 3'-S-hydroxy-pravastatin => AMP + PPi + 3'-S-hydroxy-pravastatin-CoA  (cytosol) Closed in the default model.

257. conversion of 3-hydroxy simvastatin lactone to acid form, EC 3.1.1.2
   H2O + 3'-hydroxy-simvastatin-lactone form => H+ + 3'-hydroxy-simvastatin-acid form  (cytosol)
   Genes: PON3
   Evidence: PMID 1976071, 9321523 Closed in the default model.

258. efflux of 3-hydroxy-simvastatin-acid form into bile
   ATP [cytosol] + H2O [cytosol] + 3'-hydroxy-simvastatin-acid form [cytosol] => ADP [cytosol] + H+ [cytosol] + Pi [cytosol] + 3'-hydroxy-simvastatin-acid form [extracellular] Closed in the default model.

259. acid catalyzed rearrangement of 6-beta-hydroxy-simvastatin to 3-hydroxy simvastatin, EC 1.14.13.-, 1.14.14.1
   6'-beta-hydroxy simvastatin lactone => 3'-hydroxy-simvastatin-lactone form  (endoplasmic reticulum)
   Genes: CYP2D6 or CYP3A5 or CYP2C8 or CYP3A4
   Evidence: PMID 9321523, 9804052, 1976071, 1971563, 15998357, 9217719, 16388406 Closed in the default model.

260. 3HSMVitr
   3'-hydroxy-simvastatin-lactone form [endoplasmic reticulum] => 3'-hydroxy-simvastatin-lactone form [cytosol] Closed in the default model.

261. isomerization of pravastatin to 3-alpha-iso-pravastatin in hepatocytes
   pravastatin => 3-alpha-iso-pravastatin  (cytosol)
   Evidence: PMID 9929499, 1680649, 11192473, 9804052 Closed in the default model.

262. oxidation of acetaminophen to 3-OH-acetaminophen in hepatocytes, EC 1.14.13.-
   H+ + NADPH + O2 + acetaminophen/paracetamol => H2O + NADP+ + 3-hydroxy-acetaminophen  (endoplasmic reticulum)
   Genes: CYP2E1 or CYP2A6
   Evidence: PMID 11095574 Closed in the default model.

263. excretion of 4-beta-OH-gliclazide into bile
   ATP [cytosol] + H2O [cytosol] + 4-beta-OH-gliclazide [cytosol] => ADP [cytosol] + H+ [cytosol] + Pi [cytosol] + 4-beta-OH-gliclazide [extracellular]
   Evidence: PMID 1794262 Closed in the default model.

264. oxidation of gliclazide to 4-beta-OH-gliclazide in hepatocytes
   H+ + NADPH + O2 + Gliclazide => H2O + NADP+ + 4-beta-OH-gliclazide  (endoplasmic reticulum)
   Evidence: PMID 18204476, 1794262, 17517049, 8825191, 3984386 Closed in the default model.

265. 4BHGLZitr
   4-beta-OH-gliclazide [endoplasmic reticulum] => 4-beta-OH-gliclazide [cytosol] Closed in the default model.

266. excretion of 4-beta-OH-gliclazide into hepatic vein
   4-beta-OH-gliclazide [cytosol] => 4-beta-OH-gliclazide [extracellular]
   Evidence: PMID 8825191 Closed in the default model.

267. oxidation of atorvastatin acid to 4-hydroxy-atorvastatin-acid in hepatocytes, EC 1.14.13.-, 1.14.14.1
   H+ + NADPH + O2 + atorvastatin-acid => H2O + NADP+ + 4-hydroxy-atorvastatin-acid / para-hydroxy-atorvastatin acid  (endoplasmic reticulum)
   Genes: CYP3A5 or CYP2C8 or CYP3A4
   Evidence: PMID 14531725, 9804052, 12036392, 15998357, 16388406, 18720283 Closed in the default model.

268. 4HATVACIDitr
   4-hydroxy-atorvastatin-acid / para-hydroxy-atorvastatin acid [endoplasmic reticulum] => 4-hydroxy-atorvastatin-acid / para-hydroxy-atorvastatin acid [cytosol] Closed in the default model.

269. efflux of 4-hydroxy-atorvastatin-acid into bile
   ATP [cytosol] + H2O [cytosol] + 4-hydroxy-atorvastatin-acid / para-hydroxy-atorvastatin acid [cytosol] => ADP [cytosol] + H+ [cytosol] + Pi [cytosol] + 4-hydroxy-atorvastatin-acid / para-hydroxy-atorvastatin acid [extracellular]
   Genes: ABCC2 or ABCB1
   Evidence: PMID 17470524, 16258024 Closed in the default model.

270. uptake of 4-hydroxy-atorvastatin-acid into hepatocytes
   HCO3- [cytosol] + 4-hydroxy-atorvastatin-acid / para-hydroxy-atorvastatin acid [extracellular] => HCO3- [extracellular] + 4-hydroxy-atorvastatin-acid / para-hydroxy-atorvastatin acid [cytosol]
   Genes: SLCO1B1 or SLCO2B1 Closed in the default model.

271. efflux of 4-hydroxy-atorvastatin-acid into portal blood
   4-hydroxy-atorvastatin-acid / para-hydroxy-atorvastatin acid [cytosol] => 4-hydroxy-atorvastatin-acid / para-hydroxy-atorvastatin acid [extracellular]
   Evidence: PMID 14531725, 9804052, 12036392, 18720283 Closed in the default model.

272. conversion of 4-hydroxy-atorvastatin-lactone to its acid form in hepatocytes
   ATP + 4-hydroxy-atorvastatin-acid / para-hydroxy-atorvastatin acid => AMP + PPi + 4-hydroxy-atorvastatin-lactone / para-hydroxy-atorvastatin lactone  (cytosol)
   Evidence: PMID 11038166, 14531725, 11950779 Closed in the default model.

273. conversion of 4-hydroxy-atorvastatin-lactone to its acid form in hepatocytes, EC 3.1.1.2
   H2O + 4-hydroxy-atorvastatin-lactone / para-hydroxy-atorvastatin lactone => H+ + 4-hydroxy-atorvastatin-acid / para-hydroxy-atorvastatin acid  (cytosol)
   Genes: PON3
   Evidence: PMID 11038166, 14531725, 11950779 Closed in the default model.

274. efflux of 4-hydroxy-atorvastatin-lactone into bile
   ATP [cytosol] + H2O [cytosol] + 4-hydroxy-atorvastatin-lactone / para-hydroxy-atorvastatin lactone [cytosol] => ADP [cytosol] + H+ [cytosol] + Pi [cytosol] + 4-hydroxy-atorvastatin-lactone / para-hydroxy-atorvastatin lactone [extracellular]
   Genes: ABCC2 or ABCB1
   Evidence: PMID 17470524, 16258024 Closed in the default model.

275. uptake of 4-hydroxy-atorvastatin-lactone into hepatocytes
   HCO3- [cytosol] + 4-hydroxy-atorvastatin-lactone / para-hydroxy-atorvastatin lactone [extracellular] => HCO3- [extracellular] + 4-hydroxy-atorvastatin-lactone / para-hydroxy-atorvastatin lactone [cytosol]
   Genes: SLCO1B1 or SLCO2B1 Closed in the default model.

276. efflux of 4-hydroxy-atorvastatin-lactone into portal blood
   4-hydroxy-atorvastatin-lactone / para-hydroxy-atorvastatin lactone [cytosol] => 4-hydroxy-atorvastatin-lactone / para-hydroxy-atorvastatin lactone [extracellular]
   Evidence: PMID 14531725, 9804052, 12036392, 18720283 Closed in the default model.

277. oxidation of atorvastatin lactone to 4-hydroxy-atorvastatin-lactone in hepatocytes, EC 1.14.13.-, 1.14.14.1
   H+ + NADPH + O2 + atorvastatin-lactone => H2O + NADP+ + 4-hydroxy-atorvastatin-lactone / para-hydroxy-atorvastatin lactone  (endoplasmic reticulum)
   Genes: CYP3A5 or CYP3A4
   Evidence: PMID 14531725, 9804052, 12036392, 15998357, 16388406, 18720283 Closed in the default model.

278. 4HATVLACitr
   4-hydroxy-atorvastatin-lactone / para-hydroxy-atorvastatin lactone [endoplasmic reticulum] => 4-hydroxy-atorvastatin-lactone / para-hydroxy-atorvastatin lactone [cytosol] Closed in the default model.

279. efflux of 4-OH-midazolam-glucuronide into hepatic vein
   4-OH-midazolam-glucuronide [cytosol] => 4-OH-midazolam-glucuronide [extracellular]
   Evidence: PMID 18256203, 7199324 Closed in the default model.

280. glucuronidation of 4-OH-midazolam in enterocytes
   UDP-glucuronate + 4-OH-midazolam => H+ + UDP + 4-OH-midazolam-glucuronide  (endoplasmic reticulum)
   Genes: UGT2B4 or UGT2B7 or UGT1A4
   Evidence: PMID 8689807, 3196361, 8185679, 18256203, 17998299 Closed in the default model.